AGORA2 Streptococcus sobrinus TCI 16: Urea cycle
Organism: Streptococcus sobrinus TCI 16
4 reactions and 3 genes.

reaction | equation | compartment | EC | gene rule | PMID
N-acetylglutamate synthase | Acetyl-CoA + L-glutamate → N-acetyl-L-glutamate(2-) + CoA + H+ | cytosol | 2.3.1.1 | IYY_RS0105835 | -
N-acetyl-g-glutamyl-phosphate reductase | 2-acetamido-5-oxopentanoate + NADP+ + phosphate ⇌ N-acetyl-L-gamma-glutamyl phosphate(3-) + H+ + NADPH | cytosol | 1.2.1.38 | IYY_RS0105840 | -
L-Glutamate 5-Semialdehyde Dehydratase (Spontaneous) | L-Glutamate 5-semialdehyde → 1-Pyrroline-5-carboxylate + H2O + H+ | cytosol | - | - | -
ornithine carbamoyltransferase | Carbamoyl phosphate + Ornithine ⇌ L-citrulline + H+ + phosphate | cytosol | 2.1.3.3 | IYY_RS0105335 | -

Genes: IYY_RS0105835, IYY_RS0105840, IYY_RS0105335